One subsystem of Lactobacillus crustorum JCM 15951 (Tjmoutinho/Lactobacillus), a genome-scale metabolic model of Companilactobacillus crustorum: 7 reactions and 10 genes.
The model file names no subsystems; reactions are grouped by the subsystem or pathway that their identifiers have in BiGG, VMH, KEGG or MetaCyc, so a group may be only a fragment of its pathway.

1. (S)-2-Methyl-3-oxopropanoyl-CoA:pyruvate carboxyltransferase, EC 2.1.3.1
   Pyruvate + D-methylmalonyl-CoA <=> Oxaloacetate + Propionyl-CoA  (cytosol)
   Genes: 1423737_._3_._peg_._179

2. Malonyl-CoA:pyruvate carboxytransferase, EC 2.1.3.1
   Pyruvate + Malonyl-CoA <=> Acetyl-CoA + Oxaloacetate  (cytosol)
   Genes: 1423737_._3_._peg_._179

3. propanoyl-CoA:phosphate propanoyltransferase, EC 2.3.1.-, 2.3.1.222, 2.3.1.8
   Phosphate + Propionyl-CoA <=> CoA + Propionyl phosphate  (cytosol)
   Genes: 1423737_._3_._peg_._747

4. ATP:propanoate phosphotransferase, EC 2.7.2.1, 2.7.2.15
   ATP + Propionate <=> ADP + Propionyl phosphate  (cytosol)
   Genes: 1423737_._3_._peg_._1370 or 1423737_._3_._peg_._1989 or 1423737_._3_._peg_._723

5. 3-oxopropanoate:NADP+ oxidoreductase (CoA-malonylating), EC 1.2.1.-, 1.2.1.18, 1.2.1.75
   NADP + CoA + 3-Oxopropanoate <=> NADPH + H+ + Malonyl-CoA  (cytosol)
   Genes: 1423737_._3_._peg_._874

6. (S)-Methylmalonyl-CoA hydrolase, EC 3.1.2.17
   H2O + D-methylmalonyl-CoA <=> CoA + H+ + Methylmalonate  (cytosol)
   Genes: 1423737_._3_._peg_._531

7. 2-Hydroxybutyrate:NAD+ oxidoreductase, EC 1.1.1.27
   NAD + 2-Hydroxybutyrate <=> NADH + H+ + 2-Oxobutyrate  (cytosol)
   Genes: 1423737_._3_._peg_._1066 or 1423737_._3_._peg_._1946 or 1423737_._3_._peg_._1947

Genes: 1423737_._3_._peg_._179, 1423737_._3_._peg_._874, 1423737_._3_._peg_._747, 1423737_._3_._peg_._1370, 1423737_._3_._peg_._1989, 1423737_._3_._peg_._723, 1423737_._3_._peg_._531, 1423737_._3_._peg_._1066, 1423737_._3_._peg_._1946, 1423737_._3_._peg_._1947

Subsystem: Propanoate metabolism